Lysine biosynthesis in Bacillus cereus (strain AH820)
Subsystem of Path2Models BMID000000140499, a genome-scale metabolic model of Bacillus cereus (strain AH820). It holds 18 reactions and 37 genes.
The model assigns no subsystems; reactions are grouped by the KEGG pathway of their KEGG reaction, so a group may be only a fragment of its pathway. Arrows are two-way because the pipeline did not curate directions.

reaction | equation | compartment | EC | gene rule | PMID
MNXR861_i: ATP:L-aspartate 4-phosphotransferase | ATP + L-aspartate(1-) <=> 4-phosphonato-L-aspartic acid(2-) + ADP | intracellular | 2.7.2.4 | BCAH820_1857 or BCAH820_3811 or MetaCyc_GHSL_1871_MONOMER or MetaCyc_GHSL_3824_MONOMER | -
MNXR832_i: L-Aspartate-4-semialdehyde:NADP+ oxidoreductase (phosphorylating) | H(+) + 4-phosphonato-L-aspartic acid(2-) + NADPH <=> L-aspartate 4-semialdehyde + NADP(+) + phosphate | intracellular | 1.2.1.11 | BCAH820_2452 or BCAH820_3812 or MetaCyc_GHSL_2465_MONOMER or MetaCyc_GHSL_3825_MONOMER | -
MNXR3044_i: L-Homoserine:NAD+ oxidoreductase | H(+) + NADH(2-) + L-aspartate 4-semialdehyde <=> L-homoserine zwitterion + NAD(+) | intracellular | 1.1.1.3 | BCAH820_2002 or BCAH820_2625 or BCAH820_5499 | -
MNXR3045_i: L-homoserine:NADP+ oxidoreductase | H(+) + L-aspartate 4-semialdehyde + NADPH <=> L-homoserine zwitterion + NADP(+) | intracellular | 1.1.1.3 | BCAH820_2002 or BCAH820_2625 or BCAH820_5499 or MetaCyc_GHSL_2638_MONOMER or MetaCyc_GHSL_2016_MONOMER or MetaCyc_GHSL_5514_MONOMER | -
MNXR1556_i: 2,3,4,5-Tetrahydrodipicolinate:NADP+ oxidoreductase | H(+) + NADPH + (S)-2,3-dihydrodipicolinate <=> (S)-2,3,4,5-tetrahydrodipicolinate(2-) + NADP(+) | intracellular | 1.3.1.26 | BCAH820_1626 | -
MNXR19007_i: LysW-gamma-L-alpha-aminoadipate 6-semialdehyde:NADP+ 6-oxidoreductase (phosphorylating) | H(+) + LysW-gamma-L-alpha-aminoadipyl 6-phosphate + NADPH <=> 2 H(+) + LysW-gamma-L-alpha-aminoadipate 6-semialdehyde + NADP(+) + phosphate | intracellular | 1.2.1.- | BCAH820_0755 | -
MNXR15595_i: 2,3,4,5-Tetrahydrodipicolinate:NAD+ oxidoreductase | H(+) + NADH(2-) + (S)-2,3-dihydrodipicolinate <=> (S)-2,3,4,5-tetrahydrodipicolinate(2-) + NAD(+) | intracellular | 1.3.1.26 | BCAH820_1626 | -
MNXR7835_i: Acetyl-CoA:L-2,3,4,5-tetrahydrodipicolinate N2-acetyltransferase | H2O + acetyl-CoA(4-) + (S)-2,3,4,5-tetrahydrodipicolinate(2-) <=> CoA + (S)-2-acetamido-6-oxopimelate(2-) | intracellular | 2.3.1.89 | BCAH820_3996 | -
MNXR36038_i: R04467 | (S)-2-acetamido-6-oxopimelate(2-) + L-glutamate <=> N-acetyl-LL-2,6-diaminopimelate(1-) + 2-oxoglutarate | intracellular | 2.6.1.- | BCAH820_4027 | -
MNXR6536_i: N6-Acetyl-LL-2,6-diaminoheptanedioate amidohydrolase | acetate + (2S,6S)-2,6-diaminopimelic acid dizwitterion <=> N-acetyl-LL-2,6-diaminopimelate(1-) + H2O | intracellular | 3.5.1.47 | BCAH820_3995 | -
MNXR15641_i: R04336 | H(+) + H2O + (S)-2,3,4,5-tetrahydrodipicolinate(2-) <=> (S)-2-amino-6-oxopimelate | intracellular | 3.5.99.- | - | -
MNXR61396_i: L-aspartate-4-semialdehyde hydro-lyase [adding pyruvate and cyclizing; (2S,4S)-4-hydroxy-2,3,4,5-tetrahydrodipicolinate-forming] | pyruvate + L-aspartate 4-semialdehyde <=> H(+) + H2O + (4S)-4-hydroxy-2,3,4,5-tetrahydro-(2S)-dipicolinate | intracellular | 4.3.3.-, 4.3.3.7 | BCAH820_2838 or BCAH820_3810 or MetaCyc_GHSL_2851_MONOMER or MetaCyc_GHSL_3823_MONOMER | -
MNXR5251_i: UDP-N-acetylmuramoyl-L-alanyl-D-glutamyl-meso-2,6-diaminoheptanedioate:D-alanyl-D-alanine ligase(ADP-forming) | H(+) + UDP-N-acetylmuramoyl-L-alanyl-D-glutamyl-6-carboxy-L-lysyl-D-alanyl-D-alanine + ADP + phosphate <=> UDP-N-acetylmuramoyl-L-alanyl-D-gamma-glutamyl-meso-2,6-diaminoheptanedioate(4-) + ATP + D-alanyl-D-alanine | intracellular | 6.3.2.10, 6.3.2.15 | BCAH820_0258 or BCAH820_2204 or MetaCyc_GHSL_2217_MONOMER or MetaCyc_GHSL_263_MONOMER | -
MNXR5186_i: UDP-N-acetylmuramoyl-L-alanyl-D-glutamate:(L)-meso-2,6-diaminoheptanedioate gamma-ligase (ADP-forming) | H(+) + UDP-N-acetylmuramoyl-L-alanyl-D-gamma-glutamyl-meso-2,6-diaminoheptanedioate(4-) + ADP + phosphate <=> ATP + meso-2,6-diaminopimelic acid dizwitterion + UDP-N-acetylmuramoyl-L-alanyl-D-glutamate(4-) | intracellular | 6.3.2.13 | BCAH820_2609 or BCAH820_3929 or MetaCyc_GHSL_2622_MONOMER or MetaCyc_GHSL_3942_MONOMER | -
MNXR1432_i: LL-2,6-Diaminoheptanedioate 2-epimerase | (2S,6S)-2,6-diaminopimelic acid dizwitterion <=> meso-2,6-diaminopimelic acid dizwitterion | intracellular | 5.1.1.7 | BCAH820_5045 or MetaCyc_GHSL_5059_MONOMER | -
MNXR1430_i: meso-2,6-diaminoheptanedioate carboxy-lyase (L-lysine-forming) | H(+) + meso-2,6-diaminopimelic acid dizwitterion <=> CO(2) + L-lysinium(1+) | intracellular | 4.1.1.20 | BCAH820_1510 or MetaCyc_GHSL_1521_MONOMER | -
MNXR4792_i: N-Succinyl-LL-2,6-diaminoheptanedioate amidohydrolase | succinate(2-) + (2S,6S)-2,6-diaminopimelic acid dizwitterion <=> N-(3-carboxylatopropionyl)-LL-2,6-diaminopimelate(2-) + H2O | intracellular | 3.5.1.18 | BCAH820_4821 | -
MNXR3441_i: 2-Hydroxybutane-1,2,4-tricarboxylate hydro-lyase | H2O + but-1-ene-1,2,4-tricarboxylate <=> (2R)-homocitrate | intracellular | 4.2.1.114, 4.2.1.36, 4.2.1.79 | BCAH820_3627 | -